One subsystem of Lactobacillus pentosus MP-10 (Tjmoutinho/Lactobacillus), a genome-scale metabolic model of Lactiplantibacillus pentosus: 13 reactions and 19 genes.
The model file names no subsystems; reactions are grouped by the subsystem or pathway that their identifiers have in BiGG, VMH, KEGG or MetaCyc, so a group may be only a fragment of its pathway.

1. Xylitol:NAD+ 2-oxidoreductase (D-xylulose-forming), EC 1.1.1.9
   NAD + Xylitol ⇌ NADH + H+ + D-Lyxulose  (cytosol)
   Genes: 1028490_._4_._peg_._2012

2. ATP:D-xylulose 5-phosphotransferase, EC 2.7.1.17
   ATP + D-Lyxulose ⇌ ADP + H+ + D-Xylulose5-phosphate  (cytosol)
   Genes: 1028490_._4_._peg_._3692

3. L-ribulose-5-phosphate 4-epimerase, EC 5.1.3.4
   L-ribulose-5-phosphate ⇌ D-Xylulose5-phosphate  (cytosol)
   Genes: 1028490_._4_._peg_._3594

4. D-xylose aldose-ketose-isomerase, EC 5.3.1.5
   Xylose ⇌ D-Lyxulose  (cytosol)
   Genes: 1028490_._4_._peg_._3693 or 1028490_._4_._peg_._2601

5. ATP:D-ribulose 5-phosphotransferase, EC 2.7.1.16, 2.7.1.47
   ATP + D-Ribulose ⇌ ADP + H+ + D-Ribulose5-phosphate  (cytosol)
   Genes: 1028490_._4_._peg_._3595 or 1028490_._4_._peg_._326

6. UTP:alpha-D-glucose-1-phosphate uridylyltransferase, EC 2.7.7.9
   UTP + Glucose-1-phosphate ⇌ PPi + UDP-glucose  (cytosol)
   Genes: 1028490_._4_._peg_._970

7. rxn05122, EC 3.2.1.67
   H2O + Digalacturonate ⇌ 2 D-Galacturonate  (cytosol)
   Genes: 1028490_._4_._peg_._3671

8. ATP:L-xylulose 1-phosphotransferase, EC 2.7.1.5
   ATP + L-Lyxulose ⇌ ADP + H+ + L-Xylulose 1-phosphate  (cytosol)
   Genes: 1028490_._4_._peg_._3615

9. L-xylulose 1-phosphate glycolaldehyde-lyase (glycerone-phosphate-forming), EC 4.1.2.19
   L-Xylulose 1-phosphate ⇌ Glycerone-phosphate + Glycolaldehyde  (cytosol)
   Genes: 1028490_._4_._peg_._2754 or 1028490_._4_._peg_._3590

10. L-Arabitol:NADP+ 1-oxidoreductase, EC 1.1.1.21
   NADP + L-Lyxitol ⇌ NADPH + H+ + L-Arabinose  (cytosol)
   Genes: 1028490_._4_._peg_._3425 or 1028490_._4_._peg_._358

11. L-Arabinose aldose-ketose-isomerase, EC 5.3.1.4
   L-Arabinose ⇌ L-Ribulose  (cytosol)
   Genes: 1028490_._4_._peg_._3593 or 1028490_._4_._peg_._2508

12. ATP:L-ribulose 5-phosphotransferase, EC 2.7.1.16
   ATP + L-Ribulose ⇌ ADP + H+ + L-ribulose-5-phosphate  (cytosol)
   Genes: 1028490_._4_._peg_._3595

13. L-ribulose-5-phosphate 3-epimerase, EC 5.-.-.-, 5.1.3.1, 5.1.3.22
   L-ribulose-5-phosphate ⇌ L-Xylulose 5-phosphate  (cytosol)
   Genes: 1028490_._4_._peg_._1046 or 1028490_._4_._peg_._1931 or 1028490_._4_._peg_._3504

Subsystem: Pentose and glucuronate interconversions